Inorganic Ion Transport and Metabolism in Serratia fonticola DSM 4576
Subsystem of EMBL GEMs Serratia fonticola DSM 4576, a genome-scale metabolic model of Serratia fonticola DSM 4576. It holds 70 reactions and 71 genes.
The model file names no subsystems; reactions are grouped by the subsystem or pathway that their identifiers have in BiGG, VMH, KEGG or MetaCyc, so a group may be only a fragment of its pathway.

1. Arsenate reductase (ASR), EC 1.20.4.1
   Arsenate + 2 Reduced glutathione → Arsenite + Oxidized glutathione + H2O  (cytosol)
   Genes: arsC or (arsC and grxB)

2. Calcium (Ca+2) transport out via proton antiport (periplasm) (CA2t3pp)
   Calcium [cytosol] + H+ [periplasm] → H+ [cytosol] + Calcium [periplasm]
   Genes: chaA

3. Calcium / sodium antiporter (1:1) (CAt6pp)
   Calcium [cytosol] + Sodium [periplasm] ⇌ Sodium [cytosol] + Calcium [periplasm]
   Genes: WN53_RS04790

4. Chloride transport out via proton antiport (2:1) (periplasm) (CLt3_2pp)
   H+ [cytosol] + 2 Chloride [periplasm] → 2 Chloride [cytosol] + H+ [periplasm]
   Genes: clcA or clcB

5. Cuprous Oxidase (Cu+1) (CU1Opp), EC 1.16.3
   4 Cu+ + 4 H+ + O2 → 4 Cu2+ + 2 H2O  (periplasm)
   Genes: cueO

6. Copper transport in via permease (no H+) (CU2tpp)
   Cu2+ [periplasm] → Cu2+ [cytosol]
   Genes: zupT

7. Copper (Cu+2) ABC transporter (periplasm) (CU2abcpp), EC 3.6.3.4
   ATP [cytosol] + Cu2+ [cytosol] + H2O [cytosol] → ADP [cytosol] + H+ [cytosol] + Phosphate [cytosol] + Cu2+ [periplasm]
   Genes: WN53_RS09485

8. Cyanide sulfurtransferase (periplasmic) (CYANSTpp), EC 2.8.1.1
   Hydrogen cyanide + Thiosulfate → H+ + Sulfite + Thiocyanate  (periplasm)

9. Enterochelin Esterase (ENTERES), EC 3.1.1
   Enterochelin + 3 H2O → 3 2,3-dihydroxybenzoylserine + 3 H+  (cytosol)
   Genes: fes

10. FMNH2-dependent monooxygenase (FDMO), EC 1.14.14.5
   Reduced FMN + Isethionic acid + O2 → FMN + Glycolaldehyde + H+ + H2O + Sulfite  (cytosol)
   Genes: ssuD or WP_024486202.1

11. FMNH2-dependent monooxygenase (methanesulfonate) (FDMO2), EC 1.14.14.5
   Reduced FMN + Methanesulfonate + O2 → Formaldehyde + FMN + H+ + H2O + Sulfite  (cytosol)
   Genes: ssuD or WP_024486202.1

12. FMNH2-dependent monooxygenase (ethanesulfonate) (FDMO3)
   Ethanesulfonate + Reduced FMN + O2 → Acetaldehyde + FMN + H+ + H2O + Sulfite  (cytosol)
   Genes: ssuD or WP_024486202.1

13. FMNH2-dependent monooxygenase (butanesulfonate) (FDMO4), EC 1.14.14.5
   Butanesulfonate + Reduced FMN + O2 → Butanal + FMN + H+ + H2O + Sulfite  (cytosol)
   Genes: ssuD or WP_024486202.1

14. FMNH2-dependent monooxygenase (sulfoacetate) (FDMO6)
   Reduced FMN + O2 + Sulfoacetate → FMN + Glyoxylate + H+ + H2O + Sulfite  (cytosol)
   Genes: ssuD or WP_024486202.1

15. Ferric 2,3-dihydroxybenzoylserine transport via ABC system (periplasm) (FE3DHBZSabcpp)
   ATP [cytosol] + H2O [cytosol] + Ferric 2,3-dihydroxybenzoylserine [periplasm] → ADP [cytosol] + Ferric 2,3-dihydroxybenzoylserine [cytosol] + H+ [cytosol] + Phosphate [cytosol]
   Genes: fepB and fepD and fepG and WN53_RS26495

16. Release of Fe(III) from ferric 2,3-dihydroxybenzoylserine (FE3DHBZR)
   Ferric 2,3-dihydroxybenzoylserine → 2,3-dihydroxybenzoylserine + Fe3+  (cytosol)

17. Fe-enterobactin transport via ABC system (periplasm) (FEENTERabcpp), EC 3.6.3.34
   ATP [cytosol] + H2O [cytosol] + Fe-enterobactin [periplasm] → ADP [cytosol] + Fe-enterobactin [cytosol] + H+ [cytosol] + Phosphate [cytosol]
   Genes: fepB and fepD and fepG and WN53_RS26495

18. Enterochelin Esterase (Fe containing) (ENTERES2)
   Fe-enterobactin + 3 H2O → 3 2,3-dihydroxybenzoylserine + Fe3+ + 3 H+  (cytosol)
   Genes: fes

19. Enterochelin transport (secretion periplasm) (FEENTERtex)
   Enterochelin [periplasm] + H+ [periplasm] → H+ [cytosol] + Enterochelin [extracellular space]
   Genes: pstS or tolC

20. Mercury (Hg+2) ABC transporter (periplasm) (HG2abcpp)
   ATP [cytosol] + H2O [cytosol] + Hg2+ [cytosol] → ADP [cytosol] + H+ [cytosol] + Phosphate [cytosol] + Hg2+ [periplasm]
   Genes: WN53_RS09485

21. Mercury (Hg+2) transport out via proton antiport (periplasm) (HG2t3pp)
   Hg2+ [cytosol] + H+ [periplasm] → H+ [cytosol] + Hg2+ [periplasm]
   Genes: fieF

22. Magnesium (+2) transport in via diffusion (MG2tpp)
   Magnesium [periplasm] → Magnesium [cytosol]
   Genes: corA

23. Magnesium (Mg+2) ABC transporter (ubtake, periplasm) (MG2uabcpp), EC 3.6.3.2
   ATP [cytosol] + H2O [cytosol] + Magnesium [periplasm] → ADP [cytosol] + H+ [cytosol] + Magnesium [cytosol] + Phosphate [cytosol]
   Genes: WN53_RS24120 or mgtA or mgtE or mgtA

24. Molybdate transport via ABC system (periplasm) (MOBDabcpp), EC 3.6.3.29
   ATP [cytosol] + H2O [cytosol] + Molybdate [periplasm] → ADP [cytosol] + H+ [cytosol] + Molybdate [cytosol] + Phosphate [cytosol]
   Genes: (cysA and cysT and cysW) or (modC and modB and modA) or (cysA and cysT and cysW and WN53_RS26630) or (cysT and cysW and WN53_RS26630 and WN53_RS02535) or (cysT and cysW and WN53_RS07105 and WN53_RS02535)

25. Nitrious oxide transport (diffusion) (N2Otpp)
   Nitrous oxide [periplasm] ⇌ Nitrous oxide [cytosol]
   Genes: none (spontaneous)

26. Sodium proton antiporter (H:NA is 1.5) (periplasm) (NAt3_1p5pp)
   2 Sodium [cytosol] + 3 H+ [periplasm] → 3 H+ [cytosol] + 2 Sodium [periplasm]
   Genes: nhaB

27. Sodium proton antiporter (H:NA is 2) (periplasm) (NAt3_2pp)
   Sodium [cytosol] + 2 H+ [periplasm] → 2 H+ [cytosol] + Sodium [periplasm]
   Genes: nhaA

28. Sodium transport out via proton antiport (cytoplasm to periplasm) (NAt3pp)
   Sodium [cytosol] + H+ [periplasm] → H+ [cytosol] + Sodium [periplasm]
   Genes: WN53_RS25140 or WN53_RS08265 or chaA or WN53_RS19030 or WN53_RS24645

29. Ammonia reversible transport (periplasm) (NH4tpp)
   Ammonium [periplasm] ⇌ Ammonium [cytosol]
   Genes: WP_099049916.1 (can also be spontaneous)

30. NO transport (diffusion) (NOtpp)
   Nitric oxide [periplasm] ⇌ Nitric oxide [cytosol]
   Genes: none (spontaneous)

31. O2 transport via diffusion (periplasm) (O2tpp)
   O2 [periplasm] ⇌ O2 [cytosol]
   Genes: none (spontaneous)

32. Phosphate reversible transport via symport (periplasm) (PIt2rpp)
   H+ [periplasm] + Phosphate [periplasm] ⇌ H+ [cytosol] + Phosphate [cytosol]
   Genes: pitA

33. Phosphate transport via ABC system (uptake, periplasm) (PIuabcpp), EC 3.6.3.27
   ATP [cytosol] + H2O [cytosol] + Phosphate [periplasm] → ADP [cytosol] + H+ [cytosol] + 2 Phosphate [cytosol]
   Genes: (WP_021181414.1 and pstS and pstC and pstA) or (WN53_RS14070 and pstB and pstA and WN53_RS00390)

34. Salmochelin s2 Fe III import (SALCHS2FEtonex)
   H+ [periplasm] + Salmochelin-S2-Fe-III [extracellular space] → H+ [cytosol] + Salmochelin-S2-Fe-III [periplasm]
   Genes: WN53_RS04040

35. Salmochelin s2 Fe III transport via ABC system periplasm (SALCHS2FEabcpp)
   ATP [cytosol] + H2O [cytosol] + Salmochelin-S2-Fe-III [periplasm] → ADP [cytosol] + H+ [cytosol] + Phosphate [cytosol] + Salmochelin-S2-Fe-III [cytosol]
   Genes: (fepB and fepD and fepG and WN53_RS26495) or (fepG and gspE and gspG and gspC)

36. Salmochelin s2 Fe III reduction and offloading (SALCHS2FER3)
   Reduced riboflavin + 2 Salmochelin-S2-Fe-III → 2 Fe2+ + 2 H+ + Riboflavin + 2 Salmochelin-S2  (cytosol)

37. Iron (Fe+2) transport out via proton antiport (periplasm) (FE2t3pp)
   Fe2+ [cytosol] + H+ [periplasm] → H+ [cytosol] + Fe2+ [periplasm]
   Genes: fieF

38. Iron (II) transport via ABC system (periplasm) (FE2abcpp)
   ATP [cytosol] + H2O [cytosol] + Fe2+ [periplasm] → ADP [cytosol] + Fe2+ [cytosol] + H+ [cytosol] + Phosphate [cytosol]
   Genes: feoB or acrR

39. Iron (II) transport in via proton symport (periplasm) (FE2t2pp)
   Fe2+ [periplasm] + H+ [periplasm] → Fe2+ [cytosol] + H+ [cytosol]
   Genes: WN53_RS26410

40. Iron (+2) transport in via permease (no H+) (FE2tpp)
   Fe2+ [periplasm] → Fe2+ [cytosol]
   Genes: zupT

41. Ferroxidase (FEROpp), EC 1.16.3.1
   4 Fe2+ + 4 H+ + O2 → 4 Fe3+ + 2 H2O  (periplasm)
   Genes: cueO

42. Salmochelin s2 hydrolase (SALCHS2H)
   H2O + Salmochelin-S2 → Salmochelin-S1 + Salmochelin-SX  (cytosol)

43. Salmochelin s1 hydrolase (SALCHS1H)
   H2O + Salmochelin-S1 → 2,3-dihydroxybenzoylserine + Salmochelin-SX  (cytosol)

44. Salmochelin S4 Fe III transport via ABC system periplasm (SALCHS4FEabcpp)
   ATP [cytosol] + H2O [cytosol] + Salmochelin-S4-Fe-III [periplasm] → ADP [cytosol] + H+ [cytosol] + Phosphate [cytosol] + Salmochelin-S4-Fe-III [cytosol]
   Genes: (fepB and fepD and fepG and WN53_RS26495) or (fepG and gspE and gspG and gspC)

45. Salmochelin S4 Fe III reduction Fe III unloading (SALCHS4FER3)
   Reduced riboflavin + 2 Salmochelin-S4-Fe-III → 2 Fe2+ + 2 H+ + Riboflavin + 2 Salmochelin-S4  (cytosol)

46. Salmochelin S4 transport secretion periplasm (SALCHS4tex)
   H+ [periplasm] + Salmochelin-S4 [periplasm] → H+ [cytosol] + Salmochelin-S4 [extracellular space]

47. Sulfate transport in via proton symport (periplasm to cytoplasm) (SO4t2pp)
   H+ [periplasm] + Sulfate [periplasm] → H+ [cytosol] + Sulfate [cytosol]
   Genes: dauA

48. Sulfate transport via ABC system (periplasm) (SULabcpp), EC 3.6.3.25
   ATP [cytosol] + H2O [cytosol] + Sulfate [periplasm] → ADP [cytosol] + H+ [cytosol] + Phosphate [cytosol] + Sulfate [cytosol]
   Genes: (cysA and cysT and cysW) or (modC and modB and modA) or (cysA and cysT and cysW and WN53_RS26630) or (cysT and cysW and WN53_RS26630 and WN53_RS02535) or (cysT and cysW and WN53_RS07105 and WN53_RS02535)

49. Thiosulfate transport via ABC system (periplasm) (TSULabcpp), EC 3.6.3.25
   ATP [cytosol] + H2O [cytosol] + Thiosulfate [periplasm] → ADP [cytosol] + H+ [cytosol] + Phosphate [cytosol] + Thiosulfate [cytosol]
   Genes: (cysA and cysT and cysW) or (cysA and cysT and cysW and WN53_RS26630) or (cysT and cysW and WN53_RS26630 and WN53_RS02535) or (cysT and cysW and WN53_RS07105 and WN53_RS02535)

50. Cadmium (Cd+2) ABC transporter (periplasm) (CD2abcpp), EC 3.6.3.46
   ATP [cytosol] + Cadmium [cytosol] + H2O [cytosol] → ADP [cytosol] + H+ [cytosol] + Phosphate [cytosol] + Cadmium [periplasm]
   Genes: WN53_RS09485

51. Cadmium (+2) transport in via permease (no H+) (CD2tpp)
   Cadmium [periplasm] → Cadmium [cytosol]
   Genes: zupT

52. Cadmium (Cd+2) transport out via proton antiport (periplasm) (CD2t3pp)
   Cadmium [cytosol] + H+ [periplasm] → H+ [cytosol] + Cadmium [periplasm]
   Genes: fieF or zitB

53. Cobalt (Co+2) ABC transporter (periplasm) (COBALT2abcpp)
   ATP [cytosol] + Co2+ [cytosol] + H2O [cytosol] → ADP [cytosol] + H+ [cytosol] + Phosphate [cytosol] + Co2+ [periplasm]
   Genes: WN53_RS09485

54. Cobalt transport in via permease (no H+) (COBALT2tpp)
   Co2+ [periplasm] → Co2+ [cytosol]
   Genes: zupT or corA

55. Cobalt (Co+2) transport out via proton antiport (periplasm) (COBALT2t3pp)
   Co2+ [cytosol] + H+ [periplasm] → H+ [cytosol] + Co2+ [periplasm]
   Genes: fieF or zitB

56. Potassium ABC transporter (periplasm) (Kabcpp), EC 3.6.3.12
   ATP [cytosol] + H2O [cytosol] + Potassium [periplasm] → ADP [cytosol] + H+ [cytosol] + Potassium [cytosol] + Phosphate [cytosol]
   Genes: kdpA and kdpB and kdpC

57. Potassium transport out via proton antiport (periplasm) (Kt3pp)
   Potassium [cytosol] + H+ [periplasm] → H+ [cytosol] + Potassium [periplasm]
   Genes: WN53_RS25140 or kefB or WN53_RS08265 or kefC or ybaL or chaA or WN53_RS24645

58. Potassium transport in via proton symport (periplasm) (Kt2pp)
   H+ [periplasm] + Potassium [periplasm] → H+ [cytosol] + Potassium [cytosol]
   Genes: trkA or kup or kch or (trkH and trkA) or (trkA and sapD) or (trkH and trkA and sapD)

59. Manganese (Mn+2) transport out via proton antiport (periplasm) (MN2t3pp)
   Mn2+ [cytosol] + H+ [periplasm] → H+ [cytosol] + Mn2+ [periplasm]
   Genes: fieF or zitB

60. Manganese transport in via permease (no H+) (MN2tpp)
   Mn2+ [periplasm] → Mn2+ [cytosol]
   Genes: zupT

61. Nickle (Ni+2) ABC transporter (periplasm) (NI2abcpp), EC 3.6.3.24
   ATP [cytosol] + H2O [cytosol] + Nickel [cytosol] → ADP [cytosol] + H+ [cytosol] + Phosphate [cytosol] + Nickel [periplasm]
   Genes: WN53_RS09485

62. Nickel (+2) transport in via permease (no H+) (NI2tpp)
   Nickel [periplasm] → Nickel [cytosol]
   Genes: corA

63. Nickle (Ni+2) transport out via proton antiport (periplasm) (NI2t3pp)
   Nickel [cytosol] + H+ [periplasm] → H+ [cytosol] + Nickel [periplasm]
   Genes: fieF or zitB

64. Nickel transport via ABC system (uptake, periplasm) (NI2uabcpp), EC 3.6.3.24
   ATP [cytosol] + H2O [cytosol] + Nickel [periplasm] → ADP [cytosol] + H+ [cytosol] + Nickel [cytosol] + Phosphate [cytosol]
   Genes: mgtA or mgtA

65. Nitrite transport in via proton symport, reversible (periplasm) (NO2t2rpp)
   H+ [periplasm] + Nitrite [periplasm] ⇌ H+ [cytosol] + Nitrite [cytosol]
   Genes: nirC or WN53_RS23685

66. Nitrate transport in via nitrite antiport (periplasm) (NO3t7pp)
   Nitrite [cytosol] + Nitrate [periplasm] → Nitrate [cytosol] + Nitrite [periplasm]
   Genes: WN53_RS23685

67. Zinc (Zn+2) ABC transporter, efflux (periplasm) (ZN2abcpp), EC 3.6.3.5
   ATP [cytosol] + H2O [cytosol] + Zinc [cytosol] → ADP [cytosol] + H+ [cytosol] + Phosphate [cytosol] + Zinc [periplasm]
   Genes: WN53_RS09485

68. Zinc transport in via permease (no H+) (ZN2tpp)
   Zinc [periplasm] → Zinc [cytosol]
   Genes: zupT

69. Zinc (Zn+2) transport out via proton antiport (periplasm) (ZN2t3pp)
   Zinc [cytosol] + H+ [periplasm] → H+ [cytosol] + Zinc [periplasm]
   Genes: fieF or zitB

70. Zinc (Zn+2) transport via ABC system (periplasm) (ZNabcpp), EC 3.6.3.5
   ATP [cytosol] + H2O [cytosol] + Zinc [periplasm] → ADP [cytosol] + H+ [cytosol] + Phosphate [cytosol] + Zinc [cytosol]
   Genes: znuC and znuA and znuB

Genes: arsC, grxB, chaA, WN53_RS04790, WN53_RS09485, fieF, zitB, zupT, clcA, clcB, corA, cueO, fes, ssuD, WP_024486202.1, feoB, acrR, WN53_RS26410, fepB, fepD, fepG, WN53_RS26495, pstS, tolC, kdpA, kdpB, kdpC, trkA, kup, kch, trkH, sapD, WN53_RS25140, kefB, WN53_RS08265, kefC, ybaL, WN53_RS24645, WN53_RS24120, mgtA, mgtE, cysA, cysT, cysW, modC, modB, modA, WN53_RS26630, WN53_RS02535, WN53_RS07105, nhaB, nhaA, WN53_RS19030, WP_099049916.1, nirC, WN53_RS23685, pitA, WP_021181414.1, pstC, pstA, WN53_RS14070, pstB, WN53_RS00390, gspE, gspG, gspC, WN53_RS04040, dauA, znuC, znuA, znuB